Cardiolipin Biosynthesis CL(15:0/a-17:0/18:2(9Z,11Z)/19:0) (SMP0222638)

Organism: Homo sapiens
Category: Metabolite Pathway / Metabolic

Description
Cardiolipin (CL) is an important component of the inner mitochondrial membrane where it constitutes about 20% of the total lipid composition. It is essential for the optimal function of numerous enzymes that are involved in mitochondrial energy metabolism (Wikipedia). Cardiolipin biosynthesis occurs mainly in the mitochondria, but there also exists an alternative synthesis route for CDP-diacylglycerol that takes place in the endoplasmic reticulum. This second route may supplement this pathway. All membrane-localized enzymes are coloured dark green in the image. First, dihydroxyacetone phosphate (or glycerone phosphate) from glycolysis is used by the cytosolic enzyme glycerol-3-phosphate dehydrogenase [NAD(+)] to synthesize sn-glycerol 3-phosphate. Second, the mitochondrial outer membrane enzyme glycerol-3-phosphate acyltransferase esterifies an acyl-group to the sn-1 position of sn-glycerol 3-phosphate to form 1-acyl-sn-glycerol 3-phosphate (lysophosphatidic acid or LPA). Third, the enzyme 1-acyl-sn-glycerol-3-phosphate acyltransferase converts LPA into phosphatidic acid (PA or 1,2-diacyl-sn-glycerol 3-phosphate) by esterifying an acyl-group to the sn-2 position of the glycerol backbone. PA is then transferred to the inner mitochondrial membrane to continue cardiolipin synthesis. Fourth, magnesium-dependent phosphatidate cytidylyltransferase catalyzes the conversion of PA into CDP-diacylglycerol. Fifth, CDP-diacylglycerol--glycerol-3-phosphate 3-phosphatidyltransferase synthesizes phosphatidylglycerophosphate (PGP). Sixth, phosphatidylglycerophosphatase and protein-tyrosine phosphatase dephosphorylates PGP to form phosphatidylglycerol (PG). Last, cardiolipin synthase catalyzes the synthesis of cardiolipin by transferring a phosphatidyl group from a second CDP-diacylglycerol to PG. It requires a divalent metal cation cofactor.

Reactions among these elements
1. Dihydroxyacetone phosphate + NADH => Glycerol 3-phosphate + NAD; catalysed by Glycerol-3-phosphate dehydrogenase [NAD(+)], cytoplasmic (GPD1)
2. CDP-DG(15:0/15:0) + Glycerol 3-phosphate => PGP(15:0/15:0) + Cytidine monophosphate; catalysed by CDP-diacylglycerol--glycerol-3-phosphate 3-phosphatidyltransferase, mitochondrial

Proteins
Glycerol-3-phosphate dehydrogenase [NAD(+)], cytoplasmic (GPD1, P21695); 1-Acyl-sn-glycerol-3-phosphate acyltransferase epsilon (AGPAT5, Q9NUQ2); Phosphatidate cytidylyltransferase 2 (CDS2, O95674); CDP-diacylglycerol--glycerol-3-phosphate 3-phosphatidyltransferase, mitochondrial (PGS1, Q32NB8); Phosphatidylglycerophosphatase and protein-tyrosine phosphatase 1 (PTPMT1, Q8WUK0); Cardiolipin synthase (CRLS1, Q9UJA2); Glycerol-3-phosphate acyltransferase

Genes in the diagram
GPAM

Metabolites
CDP-DG(15:0/15:0); Coenzyme A; Cytidine monophosphate; Cytidine triphosphate; Dihydroxyacetone phosphate; Glycerol 3-phosphate; Hydrogen Ion; LysoPA(15:0/0:0); NAD; NADH; Oleoyl-CoA; PA(15:0/15:0); PG(16:0/16:0); PGP(15:0/15:0); Phosphate; Pyrophosphate; Tetradecanoyl-CoA ; Water

References
PMID 16678169, PMID 21173190, PMID 22409430, PMID 16460752, PMID 24549054, PMID 7772607, PMID 14702039, PMID 17974005